AGORA2 Bacillus thuringiensis Bt407: Thiamine metabolism
Organism: Bacillus thuringiensis Bt407
11 reactions and 12 genes.

- 5-amino-1-(5-phospho-D-ribosyl)imidazole + Water → 4-Amino-5-hydroxymethyl-2-methylpyrimidine + glycolaldehyde + 0.5 O2 + hydrogenphosphate in the cytosol. 4-amino-5-hydroxymethyl-2-methylpyrimidine synthetase, encoded by BTB_RS26630. MetaNetX MNXR80464.
- 4-Amino-5-hydroxymethyl-2-methylpyrimidine + ATP → 4-Amino-2-methyl-5-phosphomethylpyrimidine + ADP + proton in the cytosol. hydroxymethylpyrimidine kinase (ATP) (EC 2.7.1.49), encoded by BTB_RS04105. MetaNetX MNXR2985.
- 4-Amino-2-methyl-5-phosphomethylpyrimidine + ATP → 2-Methyl-4-amino-5-hydroxymethylpyrimidine diphosphate + ADP in the cytosol. phosphomethylpyrimidine kinase (EC 2.7.4.7), encoded by BTB_RS04105. MetaNetX MNXR69768.
- 2-Methyl-4-amino-5-hydroxymethylpyrimidine diphosphate + 4-Methyl-5-(2-phosphoethyl)-thiazole + proton → Diphosphate + Thiamin monophosphate in the cytosol. thiamine-phosphate diphosphorylase (EC 2.5.1.3), encoded by BTB_RS02165. MetaNetX MNXR55960.
- 5-amino-1-(5-phospho-D-ribosyl)imidazole + Water + Nicotinamide adenine dinucleotide → 4-Amino-2-methyl-5-phosphomethylpyrimidine + 2 Formate + 3 proton + Nicotinamide adenine dinucleotide - reduced in the cytosol. 4-amino-2-methyl-5-phosphomethylpyrimidine synthetase, no gene assigned. MetaNetX MNXR68362.
- Glycine + O2 → Hydrogen peroxide + Iminoglycine in the cytosol. Glycine oxidase (EC 1.4.3.19), encoded by BTB_RS04085. MetaNetX MNXR94114.
- Glycine + Water + O2 → glyoxylate + Hydrogen peroxide + Ammonium in the cytosol. Glycine oxidase (EC 1.4.3.19, 1.4.3.3), encoded by BTB_RS04085.
- ATP + L-cysteine + 1-deoxy-D-xylulose 5-phosphate + L-tyrosine → 4-Hydroxy-benzyl alcohol + 4-Methyl-5-(2-phosphoethyl)-thiazole + L-alanine + AMP + Carbon dioxide + Water + proton + Diphosphate in the cytosol. thiazole phosphate synthesis, encoded by BTB_RS04100 and unknown gene and BTB_RS04095 and unknown gene and BTB_RS04090 and (BTB_RS22315 or BTB_RS22475). MetaNetX MNXR69971.
- ATP + Thiamin → AMP + proton + Thiamine diphosphate in the cytosol. Thiamin Pyrophosphokinase (Ec 2.7.6.2), encoded by BTB_RS19565. KEGG R00619; MetaNetX MNXR104886.
- Water + Thiamin → 4-Amino-5-hydroxymethyl-2-methylpyrimidine + 4-Methyl-5-(2-hydroxyethyl)-thiazole + proton in the cytosol. thiaminase (EC 3.5.99.2), encoded by BTB_RS13060. MetaNetX MNXR5106.
- 4-Methyl-5-(2-hydroxyethyl)-thiazole + ATP → 4-Methyl-5-(2-phosphoethyl)-thiazole + ADP + proton in the cytosol. hydroxyethylthiazole kinase (EC 2.7.1.50), encoded by BTB_RS02160. MetaNetX MNXR2946.

Genes: BTB_RS26630, BTB_RS04085, BTB_RS02160, BTB_RS04105, BTB_RS04100, BTB_RS04095, BTB_RS04090, BTB_RS22315, BTB_RS22475, BTB_RS19565, BTB_RS13060, BTB_RS02165